Sulfur metabolism - Streptococcus equi subsp. zooepidemicus CY
KEGG pathway sequ00920
Organism: Streptococcus equi subsp. zooepidemicus CY (Prokaryotes > Bacteria > Bacilli > Streptococcus)
Genes are placed on KEGG's reference pathway by orthology. The organism may not use every step.
Class: Metabolism > Energy metabolism

[Cysteine biosynthesis, serine => cysteine (module M00021, complete in this genome)]
Step 1: L-Serine => O-Acetyl-L-serine. L-Serine + Acetyl-CoA <=> O-Acetyl-L-serine + CoA (R00586, EC 2.3.1.30). Catalysed by serine O-acetyltransferase: Q426_10380.
Step 2: O-Acetyl-L-serine + Hydrogen sulfide => L-Cysteine. O-Acetyl-L-serine + Hydrogen sulfide <=> L-Cysteine + Acetate (R00897, EC 2.5.1.47). Catalysed by cysteine synthase: Q426_01100.

[Further reactions]
* 3'-Phosphoadenylyl sulfate => Adenylyl sulfate. 3'-Phosphoadenylyl sulfate + H2O <=> Adenylyl sulfate + Orthophosphate (R00508, EC 3.1.3.7). Catalysed by bifunctional oligoribonuclease and PAP phosphatase NrnA: Q426_05415.

[Modules complete in this genome]
* Cysteine biosynthesis, serine => cysteine (M00021)
